One subsystem of AGORA2 Bacillus thuringiensis str Al Hakam, a genome-scale metabolic model of Bacillus thuringiensis str Al Hakam, version 2.01: 196 reactions and 225 genes (part 2 of 2).

98. Glycyl-L-glutamate transport via ABC system
   ATP [cytosol] + Glycyl-L-glutamate [extracellular space] + Water [cytosol] => ADP [cytosol] + Glycyl-L-glutamate [cytosol] + proton [cytosol] + hydrogenphosphate [cytosol]
   Genes: (BALH_RS04805 or BALH_RS06115 or BALH_RS01330) or (BALH_RS11830 or BALH_RS04330 or BALH_RS04795 or BALH_RS11280 or BALH_RS01110 or BALH_RS06105) or (BALH_RS06110 or BALH_RS01325 or BALH_RS04800 or BALH_RS03535) or (BALH_RS17660 or BALH_RS04505 or BALH_RS14140 or BALH_RS17670 or BALH_RS01125 or BALH_RS01160 or BALH_RS09280 or BALH_RS03515 or BALH_RS04785 or BALH_RS06125 or BALH_RS09080 or BALH_RS10085 or BALH_RS06095 or BALH_RS01155 or BALH_RS17675 or BALH_RS01305)

99. Transport of Glycylleucine by the Apical Pept1 Amino Acid Transporters
   Glycylleucine [extracellular space] + proton [extracellular space] => Glycylleucine [cytosol] + proton [cytosol]
   Genes: (BALH_RS04805 or BALH_RS06115 or BALH_RS01330) or (BALH_RS06105 or BALH_RS11280 or BALH_RS01110 or BALH_RS04330 or BALH_RS11830 or BALH_RS04795) or (BALH_RS04800 or BALH_RS03535 or BALH_RS01325 or BALH_RS06110) or (BALH_RS14140 or BALH_RS17660 or BALH_RS04505 or BALH_RS17670 or BALH_RS01125 or BALH_RS01160 or BALH_RS09280 or BALH_RS03515 or BALH_RS04785 or BALH_RS06125 or BALH_RS09080 or BALH_RS10085 or BALH_RS06095 or BALH_RS01155 or BALH_RS17675 or BALH_RS01305)

100. Glycyl-L-methionine transport via ABC system
   ATP [cytosol] + Glycyl-L-methionine [extracellular space] + Water [cytosol] => ADP [cytosol] + Glycyl-L-methionine [cytosol] + proton [cytosol] + hydrogenphosphate [cytosol]
   Genes: (BALH_RS01330 or BALH_RS06115 or BALH_RS04805) or (BALH_RS11830 or BALH_RS04330 or BALH_RS04795 or BALH_RS01110 or BALH_RS11280 or BALH_RS06105) or (BALH_RS06110 or BALH_RS01325 or BALH_RS04800 or BALH_RS03535) or (BALH_RS09280 or BALH_RS01160 or BALH_RS17670 or BALH_RS01125 or BALH_RS17660 or BALH_RS14140 or BALH_RS04505 or BALH_RS06125 or BALH_RS04785 or BALH_RS03515 or BALH_RS10085 or BALH_RS09080 or BALH_RS01305 or BALH_RS17675 or BALH_RS01155 or BALH_RS06095)

101. Glycyl-L-phenylalanine transport via ABC system
   ATP [cytosol] + Glycylphenylalanine [extracellular space] + Water [cytosol] => ADP [cytosol] + Glycylphenylalanine [cytosol] + proton [cytosol] + hydrogenphosphate [cytosol]
   Genes: (BALH_RS01330 or BALH_RS06115 or BALH_RS04805) or (BALH_RS06105 or BALH_RS11280 or BALH_RS01110 or BALH_RS04330 or BALH_RS11830 or BALH_RS04795) or (BALH_RS06110 or BALH_RS01325 or BALH_RS03535 or BALH_RS04800) or (BALH_RS06125 or BALH_RS04785 or BALH_RS03515 or BALH_RS09280 or BALH_RS01160 or BALH_RS01125 or BALH_RS17670 or BALH_RS17660 or BALH_RS04505 or BALH_RS14140 or BALH_RS01305 or BALH_RS17675 or BALH_RS01155 or BALH_RS06095 or BALH_RS10085 or BALH_RS09080)

102. Glycyl-L-proline transport via ABC system
   ATP [cytosol] + Glycylproline [extracellular space] + Water [cytosol] => ADP [cytosol] + Glycylproline [cytosol] + proton [cytosol] + hydrogenphosphate [cytosol]
   Genes: (BALH_RS04805 or BALH_RS01330 or BALH_RS06115) or (BALH_RS06105 or BALH_RS01110 or BALH_RS11280 or BALH_RS04795 or BALH_RS11830 or BALH_RS04330) or (BALH_RS01325 or BALH_RS06110 or BALH_RS04800 or BALH_RS03535) or (BALH_RS09280 or BALH_RS01160 or BALH_RS01125 or BALH_RS17670 or BALH_RS04505 or BALH_RS17660 or BALH_RS14140 or BALH_RS06125 or BALH_RS04785 or BALH_RS03515 or BALH_RS10085 or BALH_RS09080 or BALH_RS01305 or BALH_RS17675 or BALH_RS01155 or BALH_RS06095)

103. Glycyl-L-tyrosine transport via ABC system
   ATP [cytosol] + Glycyl-L-tyrosine [extracellular space] + Water [cytosol] => ADP [cytosol] + Glycyl-L-tyrosine [cytosol] + proton [cytosol] + hydrogenphosphate [cytosol]
   Genes: (BALH_RS06115 or BALH_RS01330 or BALH_RS04805) or (BALH_RS11830 or BALH_RS04330 or BALH_RS04795 or BALH_RS06105 or BALH_RS11280 or BALH_RS01110) or (BALH_RS04800 or BALH_RS03535 or BALH_RS06110 or BALH_RS01325) or (BALH_RS10085 or BALH_RS09080 or BALH_RS01155 or BALH_RS01305 or BALH_RS17675 or BALH_RS06095 or BALH_RS01160 or BALH_RS09280 or BALH_RS17660 or BALH_RS14140 or BALH_RS04505 or BALH_RS17670 or BALH_RS01125 or BALH_RS06125 or BALH_RS03515 or BALH_RS04785)

104. H2O Transport via Diffusion
   Water [extracellular space] <=> Water [cytosol]

105. h2s transport (diffusion)
   Hydrogen sulfide [extracellular space] <=> Hydrogen sulfide [cytosol]

106. Heme transport via ABC system, EC 3.6.3.41
   ATP [cytosol] + Water [cytosol] + Protoheme [extracellular space] => ADP [cytosol] + proton [cytosol] + Protoheme [cytosol] + hydrogenphosphate [cytosol]

107. hexanesulfonate transport via ABC system
   ATP [cytosol] + Water [cytosol] + hexanesulfonate [extracellular space] => ADP [cytosol] + proton [cytosol] + hexanesulfonate [cytosol] + hydrogenphosphate [cytosol]
   Genes: BALH_RS14475 and BALH_RS14470 and BALH_RS14480

108. Mercury (Hg+2) ABC transporter
   ATP [cytosol] + Water [cytosol] + Hg2+ [cytosol] => ADP [cytosol] + proton [cytosol] + Hg2+ [extracellular space] + hydrogenphosphate [cytosol]
   Genes: BALH_RS18360 or BALH_RS02470

109. Hypoxanthine transport irreversible
   Hypoxanthine [extracellular space] => Hypoxanthine [cytosol]
   Genes: BALH_RS03695 or BALH_RS04100

110. L-isoleucine transport via ABC system
   ATP [cytosol] + Water [cytosol] + L-isoleucine [extracellular space] => ADP [cytosol] + proton [cytosol] + L-isoleucine [cytosol] + hydrogenphosphate [cytosol]
   Genes: 412694.7.1934_22.peg or 412694.7.1935_25.peg or 412694.7.1936_24.peg or 412694.7.1937_23.peg or 412694.7.1938_26.peg

111. L-isoleucine reversible transport via proton symport
   proton [extracellular space] + L-isoleucine [extracellular space] <=> proton [cytosol] + L-isoleucine [cytosol]
   Genes: BALH_RS22545 or BALH_RS07455 or BALH_RS09495 or BALH_RS03675 or BALH_RS10190 or BALH_RS04340

112. Transport of L-Isoleucine  via Sodium Symport
   L-isoleucine [extracellular space] + Sodium [extracellular space] => L-isoleucine [cytosol] + Sodium [cytosol]
   Genes: 412694.7.1497_27.peg or 412694.7.1913_27.peg or 412694.7.2051_27.peg or 412694.7.741_27.peg or 412694.7.742_28.peg or 412694.7.852_27.peg

113. Inosine Transport in via Proton Symport, Reversible
   proton [extracellular space] + Inosine [extracellular space] <=> proton [cytosol] + Inosine [cytosol]
   Genes: BALH_RS26015

114. isethionate transport via ABC system
   ATP [cytosol] + Water [cytosol] + Isethionic acid [extracellular space] => ADP [cytosol] + proton [cytosol] + Isethionic acid [cytosol] + hydrogenphosphate [cytosol]
   Genes: BALH_RS14475 and BALH_RS14470 and BALH_RS14480

115. Isoniazid permease
   Isoniazid [extracellular space] <=> Isoniazid [cytosol]

116. L-cysteate transport via ABC system
   L-cysteate(1-) [extracellular space] + ATP [cytosol] + Water [cytosol] => L-cysteate(1-) [cytosol] + ADP [cytosol] + proton [cytosol] + hydrogenphosphate [cytosol]
   Genes: BALH_RS14470 and BALH_RS14480 and BALH_RS14475

117. L-leucine transport via ABC system
   ATP [cytosol] + Water [cytosol] + L-leucine [extracellular space] => ADP [cytosol] + proton [cytosol] + L-leucine [cytosol] + hydrogenphosphate [cytosol]
   Genes: 412694.7.1934_22.peg or 412694.7.1935_25.peg or 412694.7.1936_24.peg or 412694.7.1937_23.peg or 412694.7.1938_26.peg

118. L-leucine reversible transport via proton symport
   proton [extracellular space] + L-leucine [extracellular space] <=> proton [cytosol] + L-leucine [cytosol]
   Genes: BALH_RS04340 or BALH_RS10190 or BALH_RS03675 or BALH_RS09495 or BALH_RS22545 or BALH_RS07455

119. Transport of L-Leucine via Sodium Symport
   L-leucine [extracellular space] + Sodium [extracellular space] => L-leucine [cytosol] + Sodium [cytosol]
   Genes: 412694.7.1497_27.peg or 412694.7.1913_27.peg or 412694.7.2051_27.peg or 412694.7.741_27.peg or 412694.7.742_28.peg or 412694.7.852_27.peg

120. L-lysine transport out via proton antiport (cytoplasm to extracellular)
   proton [extracellular space] + L-lysine [cytosol] => proton [cytosol] + L-lysine [extracellular space]
   Genes: BALH_RS08225 or BALH_RS09865 or BALH_RS12060

121. L-Lactate Reversible Transport via Proton Symport
   proton [extracellular space] + L-lactate [extracellular space] <=> proton [cytosol] + L-lactate [cytosol]
   Genes: BALH_RS25975 or BALH_RS06405 or BALH_RS03275

122. maltohexaose transport via ABC system
   ATP [cytosol] + Water [cytosol] + Maltohexaose [extracellular space] => ADP [cytosol] + proton [cytosol] + Maltohexaose [cytosol] + hydrogenphosphate [cytosol]
   Genes: BALH_RS19825 or BALH_RS19820 or BALH_RS19845 or BALH_RS19830

123. Maltotriose transport via ABC system, EC 3.6.3
   ATP [cytosol] + Water [cytosol] + maltotriose [extracellular space] => ADP [cytosol] + proton [cytosol] + maltotriose [cytosol] + hydrogenphosphate [cytosol]
   Genes: BALH_RS19830 and BALH_RS19820 and BALH_RS19845 and BALH_RS19825

124. maltose transport via ABC system, EC 3.6.3.19
   ATP [cytosol] + Water [cytosol] + Maltose [extracellular space] => ADP [cytosol] + proton [cytosol] + Maltose [cytosol] + hydrogenphosphate [cytosol]
   Genes: BALH_RS19845 or (BALH_RS19830 and BALH_RS19820 and BALH_RS19825)

125. maltose transport via PEP:Pyr PTS
   Maltose [extracellular space] + Phosphoenolpyruvate [cytosol] => Maltose 6-phosphate [cytosol] + Pyruvate [cytosol]
   Genes: BALH_RS02275 and BALH_RS20015 and unknown gene and BALH_RS02275

126. Methanol Diffusion
   methanol [extracellular space] <=> methanol [cytosol]

127. L-methionyl-L-alanine transport via ABC system
   ATP [cytosol] + Water [cytosol] + L-methionyl-L-alanine [extracellular space] => ADP [cytosol] + proton [cytosol] + L-methionyl-L-alanine [cytosol] + hydrogenphosphate [cytosol]
   Genes: (BALH_RS04805 or BALH_RS01330 or BALH_RS06115) or (BALH_RS11830 or BALH_RS04330 or BALH_RS04795 or BALH_RS01110 or BALH_RS11280 or BALH_RS06105) or (BALH_RS01325 or BALH_RS06110 or BALH_RS04800 or BALH_RS03535) or (BALH_RS09280 or BALH_RS01160 or BALH_RS17670 or BALH_RS01125 or BALH_RS14140 or BALH_RS17660 or BALH_RS04505 or BALH_RS06125 or BALH_RS04785 or BALH_RS03515 or BALH_RS10085 or BALH_RS09080 or BALH_RS01305 or BALH_RS17675 or BALH_RS01155 or BALH_RS06095)

128. D-methionine transport via ABC system
   ATP [cytosol] + Water [cytosol] + D-Methionine [extracellular space] => ADP [cytosol] + proton [cytosol] + D-Methionine [cytosol] + hydrogenphosphate [cytosol]
   Genes: unknown gene and (BALH_RS24830 or BALH_RS01060 or BALH_RS24825 or BALH_RS01930) and (BALH_RS24835 or BALH_RS01050 or BALH_RS01925)

129. L-methionine S-oxide transport via ABC system
   ATP [cytosol] + Water [cytosol] + L-Methionine Sulfoxide [extracellular space] => ADP [cytosol] + proton [cytosol] + L-Methionine Sulfoxide [cytosol] + hydrogenphosphate [cytosol]
   Genes: (BALH_RS01050 or BALH_RS01925 or BALH_RS24835) and (BALH_RS24825 or BALH_RS01930 or BALH_RS01060 or BALH_RS24830) and unknown gene

130. L-methionine R-oxide transport via ABC system
   ATP [cytosol] + Water [cytosol] + L-methionine-R-sulfoxide [extracellular space] => ADP [cytosol] + proton [cytosol] + L-methionine-R-sulfoxide [cytosol] + hydrogenphosphate [cytosol]
   Genes: unknown gene and (BALH_RS24835 or BALH_RS01925 or BALH_RS01050) and (BALH_RS01930 or BALH_RS24825 or BALH_RS01060 or BALH_RS24830)

131. L-methionine transport via ABC system
   ATP [cytosol] + Water [cytosol] + L-methionine [extracellular space] => ADP [cytosol] + proton [cytosol] + L-methionine [cytosol] + hydrogenphosphate [cytosol]
   Genes: 412694.7.252_24.peg or 412694.7.253_23.peg or 412694.7.2661_26.peg or 412694.7.2662_27.peg or 412694.7.2663_28.peg or 412694.7.402_24.peg or 412694.7.5013_25.peg or 412694.7.5014_25.peg or 412694.7.5016_23.peg

132. L-methionine reversible transport via proton symport
   proton [extracellular space] + L-methionine [extracellular space] <=> proton [cytosol] + L-methionine [cytosol]
   Genes: 412694.7.1490.peg

133. Menaquinone Secretion/ Uptake (Menaquinone 8)
   Menaquinone 8 [cytosol] <=> Menaquinone 8 [extracellular space]

134. mannitol transport via PEP:Pyr PTS
   D-Mannitol [extracellular space] + Phosphoenolpyruvate [cytosol] => D-Mannitol 1-phosphate [cytosol] + Pyruvate [cytosol]
   Genes: unknown genes and BALH_RS20015

135. manganese transport via ABC system, EC 3.6.3.35
   ATP [cytosol] + Water [cytosol] + Mn2+ [extracellular space] => ADP [cytosol] + proton [cytosol] + Mn2+ [cytosol] + hydrogenphosphate [cytosol]
   Genes: BALH_RS15665 and unknown gene and BALH_RS15655 and BALH_RS15660

136. manganese transport in via proton symport
   proton [extracellular space] + Mn2+ [extracellular space] => proton [cytosol] + Mn2+ [cytosol]
   Genes: BALH_RS09330

137. molybdate transport via ABC system, EC 3.6.3.29
   ATP [cytosol] + Water [cytosol] + Molybdate [extracellular space] => ADP [cytosol] + proton [cytosol] + Molybdate [cytosol] + hydrogenphosphate [cytosol]
   Genes: BALH_RS01195

138. MOPS transport via ABC system
   ATP [cytosol] + Water [cytosol] + 3-(n-Morpholino)Propanesulfonic Acid [extracellular space] => ADP [cytosol] + proton [cytosol] + 3-(n-Morpholino)Propanesulfonic Acid [cytosol] + hydrogenphosphate [cytosol]
   Genes: BALH_RS14475 and BALH_RS14470 and BALH_RS14480

139. methanesulfonate transport via ABC system (periplasm)
   ATP [cytosol] + Water [cytosol] + methanesulfonate [extracellular space] => ADP [cytosol] + proton [cytosol] + methanesulfonate [cytosol] + hydrogenphosphate [cytosol]
   Genes: BALH_RS14480 and BALH_RS14470 and BALH_RS14475

140. Uptake of Nicotinic Acid
   Nicotinate [extracellular space] => Nicotinate [cytosol]
   Genes: 412694.7.5458.peg

141. Sodium Proton Antiporter (H:Na Is 1:1)
   proton [extracellular space] + Sodium [cytosol] <=> proton [cytosol] + Sodium [extracellular space]
   Genes: (BALH_RS23565 or BALH_RS22505 or BALH_RS25190) or BALH_RS04420 or BALH_RS03720 or (BALH_RS02075 and BALH_RS03720)

142. Transport of Ammonium ion, EC 3.2.1.18
   Ammonium [extracellular space] <=> Ammonium [cytosol]

143. NMN permease
   NMN [extracellular space] => NMN [cytosol]
   Genes: 412694.7.276_8.peg

144. nitrate transport in via proton symport
   proton [extracellular space] + Nitrate [extracellular space] => proton [cytosol] + Nitrate [cytosol]
   Genes: BALH_RS10635

145. nitrate transport in via nitrite antiport
   Nitrite [cytosol] + Nitrate [extracellular space] => Nitrite [extracellular space] + Nitrate [cytosol]
   Genes: 412694.7.2144_9.peg

146. O2 transport in via diffusion
   O2 [extracellular space] => O2 [cytosol]

147. Oxalate secretion by diffusion
   oxalate(2-) [cytosol] => oxalate(2-) [extracellular space]

148. Lead (Pb+2) ABC transporter
   ATP [cytosol] + Water [cytosol] + Lead [cytosol] => ADP [cytosol] + proton [cytosol] + Lead [extracellular space] + hydrogenphosphate [cytosol]
   Genes: BALH_RS02470 or BALH_RS18360

149. pimelate transport via diffusion, reversible
   Pimelate [extracellular space] <=> Pimelate [cytosol]

150. phosphate transport via ABC system, EC 3.6.3.27
   ATP [cytosol] + Water [cytosol] + hydrogenphosphate [extracellular space] => ADP [cytosol] + proton [cytosol] + 2 hydrogenphosphate [cytosol]
   Genes: (BALH_RS03815 or BALH_RS21150) and (BALH_RS21155 or BALH_RS03810) and BALH_RS21145 and (BALH_RS21160 or BALH_RS03805)

151. PIt6b irreversible
   proton [extracellular space] + hydrogenphosphate [extracellular space] => proton [cytosol] + hydrogenphosphate [cytosol]
   Genes: BALH_RS07515

152. PIt7ir
   3 Sodium [extracellular space] + hydrogenphosphate [extracellular space] => 3 Sodium [cytosol] + hydrogenphosphate [cytosol]
   Genes: BALH_RS04255

153. Pantothenate sodium symporter
   Sodium [extracellular space] + (R)-Pantothenate [extracellular space] => Sodium [cytosol] + (R)-Pantothenate [cytosol]
   Genes: 412694.7.3550_1.peg or 412694.7.3647.peg

154. Diphosphate export via proton symport
   proton [cytosol] + Diphosphate [cytosol] => proton [extracellular space] + Diphosphate [extracellular space]
   Genes: BALH_RS07515

155. Transport of Proline via Pat4
   L-proline [extracellular space] <=> L-proline [cytosol]
   Genes: BALH_RS14925

156. L proline transport in via proton symport
   proton [extracellular space] + L-proline [extracellular space] => proton [cytosol] + L-proline [cytosol]
   Genes: BALH_RS14925

157. Na+/Proline-L Symporter
   Sodium [extracellular space] + L-proline [extracellular space] => Sodium [cytosol] + L-proline [cytosol]
   Genes: BALH_RS06355

158. Putrescine-ABC transport, EC 3.6.3.31
   ATP [cytosol] + Water [cytosol] + Putrescine [extracellular space] => ADP [cytosol] + proton [cytosol] + hydrogenphosphate [cytosol] + Putrescine [cytosol]
   Genes: BALH_RS06675 and unknown gene and BALH_RS06670 and BALH_RS06665 and unknown genes and BALH_RS06660

159. riboflavin transport in via proton symport reversible
   proton [extracellular space] + Riboflavin [extracellular space] <=> proton [cytosol] + Riboflavin [cytosol]
   Genes: BALH_RS07655

160. salicin transport via PEP:Pyr PTS
   Phosphoenolpyruvate [cytosol] + Salicin [extracellular space] => Pyruvate [cytosol] + Salicin 6-phosphate [cytosol]
   Genes: unknown genes and BALH_RS20015

161. D sorbitol transport via PEPPyr PTS
   Phosphoenolpyruvate [cytosol] + D-glucitol [extracellular space] => Pyruvate [cytosol] + D-Sorbitol 6-phosphate [cytosol]
   Genes: BALH_RS20015 and unknown genes

162. sulfate transport in via proton symport
   proton [extracellular space] + sulfate [extracellular space] <=> proton [cytosol] + sulfate [cytosol]
   Genes: BALH_RS04665 or BALH_RS03500

163. succinate transport via proton symport
   proton [extracellular space] + Succinate [extracellular space] <=> proton [cytosol] + Succinate [cytosol]

164. sucrose transport via PEP:Pyr PTS, EC 2.7.1.69
   Phosphoenolpyruvate [cytosol] + Sucrose [extracellular space] => Pyruvate [cytosol] + Sucrose 6-phosphate [cytosol]
   Genes: BALH_RS04130 and BALH_RS20015 and BALH_RS04130 and unknown gene

165. sulfoacetate transport via ABC system
   ATP [cytosol] + Water [cytosol] + sulfoacetate [extracellular space] => ADP [cytosol] + proton [cytosol] + hydrogenphosphate [cytosol] + sulfoacetate [cytosol]
   Genes: BALH_RS14470 and BALH_RS14480 and BALH_RS14475

166. taurine transport via ABC system, EC 3.6.3.36
   ATP [cytosol] + Water [cytosol] + Taurine [extracellular space] => ADP [cytosol] + proton [cytosol] + hydrogenphosphate [cytosol] + Taurine [cytosol]
   Genes: BALH_RS14475 and BALH_RS14470 and BALH_RS14480

167. Thymidine Transport in via Proton Symport Reversible
   proton [extracellular space] + Thymidine [extracellular space] <=> proton [cytosol] + Thymidine [cytosol]
   Genes: BALH_RS26015

168. thiamine transport via ABC system
   ATP [cytosol] + Water [cytosol] + Thiamin [extracellular space] => ADP [cytosol] + proton [cytosol] + hydrogenphosphate [cytosol] + Thiamin [cytosol]
   Genes: 412694.7.482_24.peg or 412694.7.483_23.peg or 412694.7.4830_25.peg or 412694.7.4831_24.peg or 412694.7.484_25.peg or 412694.7.778_25.peg or 412694.7.779_24.peg or 412694.7.780_23.peg

169. trehalose transport via PEP:Pyr PTS, EC 2.7.1.69
   Phosphoenolpyruvate [cytosol] + Trehalose [extracellular space] => Pyruvate [cytosol] + alpha,alpha-Trehalose 6-phosphate [cytosol]
   Genes: unknown gene and BALH_RS03370 and BALH_RS20015 and BALH_RS03370

170. uracil transport in via proton symport
   proton [extracellular space] + uracil [extracellular space] => proton [cytosol] + uracil [cytosol]
   Genes: BALH_RS19200

171. Uridine Transport in via Proton Symport Reversible
   proton [extracellular space] + Uridine [extracellular space] <=> proton [cytosol] + Uridine [cytosol]
   Genes: BALH_RS26015

172. L-valine transport via ABC system
   ATP [cytosol] + Water [cytosol] + L-valine [extracellular space] => ADP [cytosol] + proton [cytosol] + hydrogenphosphate [cytosol] + L-valine [cytosol]
   Genes: 412694.7.1934_22.peg or 412694.7.1935_25.peg or 412694.7.1936_24.peg or 412694.7.1937_23.peg or 412694.7.1938_26.peg

173. L-valine reversible transport via proton symport
   proton [extracellular space] + L-valine [extracellular space] <=> proton [cytosol] + L-valine [cytosol]
   Genes: BALH_RS03675 or BALH_RS10190 or BALH_RS07455 or BALH_RS22545 or BALH_RS09495 or BALH_RS04340

174. L-Valine Transport in via Sodium Symport
   Sodium [extracellular space] + L-valine [extracellular space] => Sodium [cytosol] + L-valine [cytosol]
   Genes: 412694.7.1497_27.peg or 412694.7.1913_27.peg or 412694.7.2051_27.peg or 412694.7.741_27.peg or 412694.7.742_28.peg or 412694.7.852_27.peg

175. xanthine transport in via proton symport
   proton [extracellular space] + Xanthine [extracellular space] => proton [cytosol] + Xanthine [cytosol]
   Genes: 412694.7.1624.peg or 412694.7.5436.peg

176. Major Facilitator (Mfs) Tcdb:2.A.18.6.3
   L-glutamate [extracellular space] + Sodium [extracellular space] => L-glutamate [cytosol] + Sodium [cytosol]
   Genes: BALH_RS07185 or BALH_RS25905

177. Major Facilitator(MFS) TCDB:2.A.1.14.6
   Chloride [extracellular space] <=> Chloride [cytosol]

178. Major Facilitator (Mfs) Tcdb:2.A.18.8.1
   proton [extracellular space] + L-serine [extracellular space] => proton [cytosol] + L-serine [cytosol]
   Genes: BALH_RS16125 or BALH_RS16780

179. Major Facilitator (Mfs) Tcdb:2.A.1.44.1
   L-serine [extracellular space] <=> L-serine [cytosol]
   Genes: 412694.7.3266_11.peg or 412694.7.3397_11.peg

180. 7-Aminoclonazepam transport, reversible, hypothetical reaction
   7-Aminoclonazepam [extracellular space] <=> 7-Aminoclonazepam [cytosol]

181. 7-Amino Nitrozepam transport, reversible, hypothetical reaction
   7-Amino Nitrozepam [extracellular space] <=> 7-Amino Nitrozepam [cytosol]

182. Chloramphenicol transport, reversible, hypothetical reaction
   Chloramphenicol [extracellular space] <=> Chloramphenicol [cytosol]

183. Clonazepam transport, reversible, hypothetical reaction
   Clonazepam [extracellular space] <=> Clonazepam [cytosol]

184. Nitrosochloramphenicol transport, reversible, hypothetical reaction
   Nitrosochloramphenicol [extracellular space] <=> Nitrosochloramphenicol [cytosol]

185. Nitrazepam transport, reversible, hypothetical reaction
   Nitrazepam, Benzalin, Neozepam [extracellular space] <=> Nitrazepam, Benzalin, Neozepam [cytosol]

186. Copper transport via ABC system, EC 3.6.3.4
   ATP [cytosol] + Cu2+ [extracellular space] + Water [cytosol] => ADP [cytosol] + Cu2+ [cytosol] + proton [cytosol] + hydrogenphosphate [cytosol]
   Genes: BALH_RS18360 or BALH_RS02470

187. Copper export via ATPase, EC 3.6.3, 3.6.3.4
   ATP [cytosol] + Cu2+ [cytosol] + Water [cytosol] => ADP [cytosol] + Cu2+ [extracellular space] + proton [cytosol] + hydrogenphosphate [cytosol]
   Genes: BALH_RS02470 or BALH_RS18360

188. glucose/mannose:H+ permease
   D-Glutamate [extracellular space] + proton [cytosol] + D-Mannose [cytosol] <=> D-Glutamate [cytosol] + proton [extracellular space] + D-Mannose [extracellular space]
   Genes: BALH_RS16045

189. D-mannose transport via PEP:Pyr PTS
   D-Mannose [extracellular space] + Phosphoenolpyruvate [cytosol] => D-Mannose 6-phosphate [cytosol] + Pyruvate [cytosol]
   Genes: BALH_RS26170 and BALH_RS20015 and BALH_RS26170 and unknown gene and BALH_RS26170

190. D-mannose transport in via proton symport reversible
   proton [extracellular space] + D-Mannose [extracellular space] <=> proton [cytosol] + D-Mannose [cytosol]
   Genes: BALH_RS16045

191. magnesium transport via ABC system, EC 3.6.3.2
   ATP [cytosol] + Water [cytosol] + magnesium [extracellular space] => ADP [cytosol] + proton [cytosol] + magnesium [cytosol] + hydrogenphosphate [cytosol]

192. magnesium transport in/out via permease (no H+)
   magnesium [cytosol] <=> magnesium [extracellular space]
   Genes: BALH_RS15545 or BALH_RS20215 or BALH_RS10130

193. D-ribose transport out via ABC system
   ATP [cytosol] + Water [cytosol] + D-ribose [cytosol] => ADP [cytosol] + proton [cytosol] + hydrogenphosphate [cytosol] + D-ribose [extracellular space]
   Genes: BALH_RS03565 and BALH_RS03575 and BALH_RS03580 and BALH_RS03570

194. D-ribose transport via ABC system, EC 3.6.3.17
   ATP [cytosol] + Water [cytosol] + D-ribose [extracellular space] => ADP [cytosol] + proton [cytosol] + hydrogenphosphate [cytosol] + D-ribose [cytosol]
   Genes: BALH_RS03570 and BALH_RS03580 and BALH_RS03575 and BALH_RS03565

195. spermidine transport via ABC system, EC 3.6.3.31
   ATP [cytosol] + Water [cytosol] + Spermidine [extracellular space] => ADP [cytosol] + proton [cytosol] + hydrogenphosphate [cytosol] + Spermidine [cytosol]
   Genes: BALH_RS06675 and unknown gene and BALH_RS06670 and BALH_RS06665 and unknown genes and BALH_RS06660

196. spermidine excretion (cytosol to extracellular)
   Spermidine [cytosol] => Spermidine [extracellular space]

Subsystem: Transport, extracellular